iJS2012_centralMets (SBRG/sbaas): Transport, Inner Membrane
Organism: an organism or community that the file does not name
12 reactions.
The model file names no subsystems; reactions are grouped by the subsystem or pathway that their identifiers have in BiGG, VMH, KEGG or MetaCyc, so a group may be only a fragment of its pathway.

1. Acetate reversible transport via proton symport
   Acetate [extracellular space] + H+ [extracellular space] -> Acetate [cytosol] + H+ [cytosol]

2. Formate transport via proton symport (uptake only, periplasm)
   Formate [extracellular space] -> Formate [cytosol]

3. Fumarate transport via proton symport (2 H)
   Fumarate [extracellular space] + 2 H+ [extracellular space] -> Fumarate [cytosol] + 2 H+ [cytosol]

4. Fumarate transport via proton symport (3 H)
   Fumarate [extracellular space] + 3 H+ [extracellular space] -> Fumarate [cytosol] + 3 H+ [cytosol]

5. D-glucose transport via PEP:Pyr PTS
   Phosphoenolpyruvate [cytosol] + glc-D [extracellular space] -> D-Glucose 6-phosphate [cytosol] + Pyruvate [cytosol]

6. H2O transport via diffusion
   H2O [extracellular space] <-> H2O [cytosol]

7. Pyruvate reversible transport via proton symport
   H+ [extracellular space] + Pyruvate [extracellular space] -> H+ [cytosol] + Pyruvate [cytosol]

8. Succinate:aspartate antiporter
   ATP C10H12N5O13P3 [cytosol] + H2O [cytosol] + Succinate [extracellular space] -> ADP C10H12N5O10P2 [cytosol] + H+ [cytosol] + Phosphate [cytosol] + Succinate [cytosol]

9. Succinate transport out via proton antiport
   H+ [cytosol] + Succinate [cytosol] -> H+ [extracellular space] + Succinate [extracellular space]

10. Succinate transport via proton symport (2 H)
   2 H+ [extracellular space] + Succinate [extracellular space] -> 2 H+ [cytosol] + Succinate [cytosol]

11. Succinate:fumarate antiporter
   Succinate [cytosol] + Fumarate [extracellular space] -> Fumarate [cytosol] + Succinate [extracellular space]

12. Succintate transport via proton symport (3 H)
   3 H+ [extracellular space] + Succinate [extracellular space] -> 3 H+ [cytosol] + Succinate [cytosol]